Eubacterium_SEED_model (itsamit/BovineGut): Drug metabolism - cytochrome P450
Organism: an organism or community that the file does not name
3 reactions and 2 genes.
The model file names no subsystems; reactions are grouped by the subsystem or pathway that their identifiers have in BiGG, VMH, KEGG or MetaCyc, so a group may be only a fragment of its pathway.

reaction | equation | compartment | EC | gene rule | PMID
rxn11838_c0: 4-hydroxy-5-phenyltetrahydro-1,3-oxazin-2-one:NAD+ oxidoreductase | NAD + 4-Hydroxy-5-phenyltetrahydro-1,3-oxazin-2-one <=> NADH + H+ + 5-Phenyl-1,3-oxazinane-2,4-dione | cytosol_0 | 1.1.1.1 | fig|6666666.1032887.peg.3597 or fig|6666666.1032887.peg.578 | -
rxn11809_c0: alcophosphamide:NAD+ oxidoreductase | NADH + H+ + Aldophosphamide <=> NAD + Alcophosphamide | cytosol_0 | 1.1.1.1 | fig|6666666.1032887.peg.578 or fig|6666666.1032887.peg.3597 | -
rxn11834_c0: 2-phenyl-1,3-propanediol monocarbamate:NAD+ oxidoreductase | NAD + 2-Phenyl-1,3-propanediol monocarbamate <=> NADH + H+ + 3-Carbamoyl-2-phenylpropionaldehyde | cytosol_0 | 1.1.1.1 | fig|6666666.1032887.peg.578 or fig|6666666.1032887.peg.3597 | -